Aminobenzoate degradation in Bacteroides thetaiotaomicron (strain ATCC 29148 / DSM 2079 / NCTC 10582 / E50 / VPI-5482)
Subsystem of Path2Models BMID000000141726, a genome-scale metabolic model of Bacteroides thetaiotaomicron (strain ATCC 29148 / DSM 2079 / NCTC 10582 / E50 / VPI-5482). It holds 1 reaction and 1 gene.
The model assigns no subsystems; reactions are grouped by the KEGG pathway of their KEGG reaction, so a group may be only a fragment of its pathway. Arrows are two-way because the pipeline did not curate directions.

1. 4-Nitrophenyl phosphate phosphohydrolase (MNXR6332_i), EC 3.1.3.1, 3.1.3.2, 3.1.3.41
   H2O + 4-nitrophenyl phosphate ⇌ H(+) + 4-nitrophenolate + phosphate  (intracellular)
   Genes: BT_3708
   KEGG R03024